AGORA 1.03 Olsenella profusa F019501: Urea cycle
Organism: Olsenella profusa F019501
6 reactions and 7 genes.

- Acetyl-CoA + L-glutamate(1-) -> N-acetyl-L-glutamate(2-) + CoA + H+ in the cytosol. N-acetylglutamate synthase (EC 2.3.1.1), encoded by g.207382.CDS.281.
- N(2)-acetyl-L-ornithine + H2O <-> acetate + Ornithine in the cytosol. Acetylornithine deacetylase, reversible, encoded by g.207382.CDS.952 or g.207382.CDS.808.
- Carbamoyl phosphate + Ornithine <-> L-citrulline + H+ + phosphate in the cytosol. ornithine carbamoyltransferase (EC 2.1.3.3), encoded by g.207382.CDS.1702 or g.207382.CDS.887.
- H+ + Ornithine -> CO2 + Putrescine in the cytosol. Ornithine Decarboxylase (EC 4.1.1.17), encoded by g.207382.CDS.1193.
- 2-acetamido-5-oxopentanoate + NADP+ + phosphate <-> N-acetyl-L-gamma-glutamyl phosphate(3-) + H+ + NADPH in the cytosol. N-acetyl-g-glutamyl-phosphate reductase (EC 1.2.1.38), encoded by g.207382.CDS.440.
- L-Glutamate 5-semialdehyde -> 1-Pyrroline-5-carboxylate + H2O + H+ in the cytosol. L-Glutamate 5-Semialdehyde Dehydratase (Spontaneous), encoded by unknown gene.

Genes: g.207382.CDS.281, g.207382.CDS.952, g.207382.CDS.808, g.207382.CDS.440, g.207382.CDS.1702, g.207382.CDS.887, g.207382.CDS.1193